One subsystem of 2702.445 (emmamglass/bacterialvaginosis_interactions), a genome-scale metabolic model of Gardnerella vaginalis: 4 reactions and 6 genes.
The model file names no subsystems; reactions are grouped by the subsystem or pathway that their identifiers have in BiGG, VMH, KEGG or MetaCyc, so a group may be only a fragment of its pathway.
Identifiers like psyh:D0S48_18060 are KEGG genes, often of other species, which seem to stand in for this genome's matching genes.

1. Hydrogen selenide:NADP+ oxidoreductase, EC 1.8.1.-, 1.8.1.9
   3 NADPH + Selenite + 4 H+ <=> 3 NADP + Selenide + 3 H2O  (cytosol)
   Genes: psyh:D0S48_18060 or gvg:HMPREF0421_20118 or tsm:ASU32_13775

2. methaneselenol:NADP+ oxidoreductase, EC 1.8.1.9
   Methylselenic acid + 2 NADPH + 3 H+ <=> Methaneselenol + 2 H2O + 2 NADP  (cytosol)
   Genes: psyh:D0S48_18060 or gvg:HMPREF0421_20118 or tsm:ASU32_13775

3. ATP:selenate adenylyltransferase, EC 2.7.7.4
   Selenate + ATP <=> PPi + Adenylylselenate  (cytosol)
   Genes: rpe:RPE_1761 or gak:X907_0578

4. 5-methyltetrahydropteroyltri-L-glutamate:L-selenohomocysteine Se-methyltransferase, EC 2.1.1.13, 2.1.1.14
   5-Methyltetrahydropteroyltri-L-glutamate + Selenohomocysteine <=> Tetrahydropteroyltri-L-glutamate + Selenomethionine  (cytosol)
   Genes: daa:AKL17_2636

Genes: psyh:D0S48_18060, gvg:HMPREF0421_20118, tsm:ASU32_13775, rpe:RPE_1761, gak:X907_0578, daa:AKL17_2636

Subsystem: Selenocompound metabolism